Histidine metabolism in Edwardsiella tarda C07 087
Subsystem of AGORA2 Edwardsiella tarda C07 087, a genome-scale metabolic model of Edwardsiella tarda C07 087, version 2.01. It holds 15 reactions and 17 genes.

1. ATP phosphoribosyltransferase, EC 2.4.2.17
   ATP + 5-Phospho-alpha-D-ribose 1-diphosphate => Diphosphate + 1-(5-Phosphoribosyl)-ATP  (cytosol)
   Genes: hisG or ETAC_RS10695

2. phosphoribosyl-ATP pyrophosphatase, EC 3.6.1.31
   H2O + 1-(5-Phosphoribosyl)-ATP => H+ + Diphosphate + 1-(5-Phosphoribosyl)-AMP  (cytosol)
   Genes: ETAC_RS10730 and ETAC_RS10730

3. phosphoribosyl-AMP cyclohydrolase, EC 3.5.4.19
   H2O + 1-(5-Phosphoribosyl)-AMP => 1-(5-Phosphoribosyl)-5-[(5-phosphoribosylamino)methylideneamino]imidazole-4-carboxamide  (cytosol)
   Genes: ETAC_RS10730 and ETAC_RS10730

4. 1-(5-phosphoribosyl)-5-[(5-phosphoribosylamino)methylideneamino)imidazole-4-carboxamide isomerase, EC 5.3.1.16
   1-(5-Phosphoribosyl)-5-[(5-phosphoribosylamino)methylideneamino]imidazole-4-carboxamide <=> 5-[(5-phospho-1-deoxyribulos-1-ylamino)methylideneamino]-1-(5-phosphoribosyl)imidazole-4-carboxamide  (cytosol)
   Genes: ETAC_RS10720

5. Imidazole-glycerol-3-phosphate synthase, EC 2.4.2.-
   L-glutamine + 5-[(5-phospho-1-deoxyribulos-1-ylamino)methylideneamino]-1-(5-phosphoribosyl)imidazole-4-carboxamide => 5-Amino-1-(5-Phospho-D-ribosyl)imidazole-4-carboxamide + D-erythro-1-(Imidazol-4-yl)glycerol 3-phosphate + L-glutamate + H+  (cytosol)
   Genes: (hisF or ETAC_RS10725) and ETAC_RS10715

6. imidazoleglycerol-phosphate dehydratase, EC 4.2.1.19
   D-erythro-1-(Imidazol-4-yl)glycerol 3-phosphate => H2O + 3-(Imidazol-4-yl)-2-oxopropyl phosphate  (cytosol)
   Genes: ETAC_RS10710 or ETAC_RS08835

7. Histidinol-phosphate aminotransferase (EC 2.6.1.9)
   2-Oxoglutarate + L-Histidinol phosphate <=> L-glutamate + 3-(Imidazol-4-yl)-2-oxopropyl phosphate  (cytosol)
   Genes: unknown gene and ETAC_RS10705

8. formimidoylglutamase, EC 3.5.3.8
   N-Formimidoyl-L-glutamate + H2O + H+ => Formamide + L-glutamate  (cytosol)
   Genes: ETAC_RS00820

9. histidinol-phosphatase, EC 3.1.3.15
   H2O + L-Histidinol phosphate => L-Histidinol + phosphate  (cytosol)
   Genes: ETAC_RS10710

10. histidinol dehydrogenase, EC 1.1.1.23
   H2O + L-Histidinol + 2 NAD+ => 3 H+ + L-histidine + 2 NADH  (cytosol)
   Genes: ETAC_RS10700 or hisD

11. Histidine Decarboxylase, EC 4.1.1.22, 4.1.1.28
   H+ + L-histidine => CO2 + Histamine  (cytosol)
   Genes: ETAC_RS16830 or WP_015462567.1

12. L-histidinol:NAD+ oxidoreductase
   L-Histidinol + NAD+ <=> H+ + L-Histidinal + NADH  (cytosol)
   Genes: (hisD or ETAC_RS10700) or (hisD or ETAC_RS10700)

13. L-histidinal:NAD+ oxidoreductase
   H2O + L-Histidinal + NAD+ => 2 H+ + L-histidine + NADH  (cytosol)
   Genes: (ETAC_RS10700 or hisD) or (hisD or ETAC_RS10700)

14. Imidazole Acetaldeyde Dehydrogenase, EC 1.2.1.3
   H2O + imidazole-4-acetaldehyde + NAD+ => 2 H+ + imidazol-4-ylacetate + NADH  (cytosol)
   Genes: gapA

15. N-Formyl-L-aspartate amidohydrolase
   H2O + N-Formyl-L-aspartate <=> L-aspartate + Formate  (cytosol)
   Genes: ETAC_RS07020